# De Novo Triacylglycerol Biosynthesis TG(a-25:0/10:0/a-15:0) (SMP0038749, PW039653)

Organism: Homo sapiens
Category: Metabolic

## Description
A triglyceride (TG, triacylglycerol, TAG, or triacylglyceride) is an ester derived from glycerol and three fatty acids. Triglycerides are the main constituents of body fat in humans and other animals, as well as vegetable fat. They are also present in the blood to enable the bidirectional transference of adipose fat and blood glucose from the liver, and are a major component of human skin oils. (Wikipedia) De novo biosynthesis of triglycerides is also known as the phosphatidic acid pathway, and it is mainly associated with the liver and adipose tissue. All membrane-localized enzymes are coloured dark green in the image. First, dihydroxyacetone phosphate (or glycerone phosphate) from glycolysis is used by the cytosolic enzyme glycerol-3-phosphate dehydrogenase [NAD(+)] to synthesize sn-glycerol 3-phosphate. Second, the mitochondrial outer membrane enzyme glycerol-3-phosphate acyltransferase esterifies an acyl-group to the sn-1 position of sn-glycerol 3-phosphate to form 1-acyl-sn-glycerol 3-phosphate (lysophosphatidic acid or LPA). The next three steps are localized to the endoplasmic reticulum membrane. The enzyme 1-acyl-sn-glycerol-3-phosphate acyltransferase converts LPA into phosphatidic acid (1,2-diacyl-sn-glycerol 3-phosphate) by esterifying an acyl-group to the sn-2 position of the glycerol backbone. Next, magnesium-dependent phosphatidate phosphatase catalyzes the conversion of phosphatidic acid into diacylglycerol. Last, the enzyme diacylglycerol O-acyltransferase synthesizes triacylglycerol from diacylglycerol and a fatty acyl-CoA.

## Proteins
Glycerol-3-phosphate acyltransferase 1, mitochondrial (GPAM, Q9HCL2); Glycerol-3-phosphate dehydrogenase [NAD(+)], cytoplasmic (GPD1, P21695); 1-acyl-sn-glycerol-3-phosphate acyltransferase alpha (AGPAT1, Q99943); Diacylglycerol O-acyltransferase 1 (DGAT1, O75907); Phosphatidate phosphatase LPIN1 (LPIN1, Q14693)

## Metabolites
Anteisopentacosanoyl-CoA; Anteisopentadecanoyl-CoA; Coenzyme A; DG(a-25:0/10:0/0:0); Decanoyl-CoA; Dihydroxyacetone phosphate; Glycerol 3-phosphate; Hydrogen Ion; LPA(a-25:0/0:0); NAD; NADH; PA(a-25:0/10:0); Phosphate; TG(a-25:0/10:0/a-15:0); Water

## Reactions
1. NADH + Dihydroxyacetone phosphate + Hydrogen Ion => NAD + Glycerol 3-phosphate; catalyst: Glycerol-3-phosphate dehydrogenase [NAD(+)], cytoplasmic (GPD1)
2. Anteisopentacosanoyl-CoA + Glycerol 3-phosphate => Coenzyme A + LPA(a-25:0/0:0); catalyst: Glycerol-3-phosphate acyltransferase 1, mitochondrial (GPAM)
3. LPA(a-25:0/0:0) + Decanoyl-CoA => Coenzyme A + PA(a-25:0/10:0); catalyst: 1-acyl-sn-glycerol-3-phosphate acyltransferase alpha (AGPAT1)
4. Water + PA(a-25:0/10:0) => DG(a-25:0/10:0/0:0) + Phosphate; catalyst: Phosphatidate phosphatase LPIN1 (LPIN1)
5. Anteisopentadecanoyl-CoA + DG(a-25:0/10:0/0:0) => Coenzyme A + TG(a-25:0/10:0/a-15:0); catalyst: Diacylglycerol O-acyltransferase 1 (DGAT1)

## Linked pathways
Glycolysis via Dihydroxyacetone phosphate

## References
PMID 18238778, PMID 21873652, PMID 16214399, PMID 8944226, PMID 24549054, PMID 7772607, PMID 14702039, PMID 17974005